Reactions with no subsystem in Streptococcus mitis SK564
Subsystem of AGORA2 Streptococcus mitis SK564, a genome-scale metabolic model of Streptococcus mitis SK564, version 2.01. It holds 12 reactions and 11 genes.

1. ATP synthase (four protons for one ATP), EC 3.6.3.14
   ADP [cytosol] + 4 H+ [extracellular space] + phosphate [cytosol] → ATP [cytosol] + H2O [cytosol] + 3 H+ [cytosol]
   Genes: SMSK564_RS04600 and unknown gene and SMSK564_RS04595 and SMSK564_RS04610 and SMSK564_RS04590 and unknown genes and SMSK564_RS04605 and unknown gene
   MetaNetX MNXR81785

2. Fe2 NAD oxidoreductase
   2 Fe2+ + H+ + NAD+ ⇌ 2 Fe3+ + NADH  (cytosol)
   Genes: SMSK564_RS03245
   MetaNetX MNXR7459

3. bio1
   0.0079397 10-Formyltetrahydrofolate + 0.0079397 2-Demethylmenaquinone 8 + 0.0079397 5-Methyltetrahydrofolate + 0.0079397 acyl carrier protein + 0.0018061 Peptidoglycan polymer (n subunits) + 0.0079397 Adenosylcobalamin + 0.0018061 Anteisoheptadecanoyllipoteichoic acid (n=24), linked, unsubstituted + 0.0018061 Anteisoheptadecanoyllipoteichoic acid (n=24), linked, N-acetyl-D-glucosamine + 0.0018061 Anteisoheptadecanoyllipoteichoic acid (n=24), linked, D-alanine substituted + 0.0018061 Anteisoheptadecanoyllipoteichoic acid (n=24), linked, glucose substituted + 0.26756 L-alanine + 0.0079397 S-Adenosyl-L-methionine + 0.1934 L-arginine + 0.14833 L-asparagine + 0.14833 L-aspartate + 41.2914 ATP + 0.0079397 calcium(2+) + 0.0079397 Chloride + 0.0085871 cardiolipin (tetraoctadecanoyl, n-C18:0) + 0.0085871 cardiolipin (14-methyl-hexadecanoyl, anteiso-C17) + 0.0085871 cardiolipin (15-methyl-hexadecanoyl, iso-C17) + 0.0079397 CoA + 0.0079397 Co2+ + 0.026124 CTP + 0.0079397 Cu2+ + 0.056954 L-cysteine + 0.016206 dATP + 0.01067 dCTP + 0.01067 dGTP + DNA replication + 0.016206 dTTP + 0.0079397 FAD + 0.0079397 Fe2+ + 0.0079397 Fe3+ + 0.261 L-glutamine + 0.261 L-glutamate + 0.40933 Glycine + 0.0018061 glycerol teichoic acid (n=45), linked, unsubstituted + 0.0018061 glycerol teichoic acid (n=45), linked, D-ala substituted + 0.0018061 glycerol teichoic acid (n=45), linked, glucose substituted + 0.0079397 Reduced glutathione + 0.042403 GTP + 41.257 H+ + 0.081948 L-histidine + 0.0018061 Isoheptadecanoyllipoteichoic acid (n=24), linked, unsubstituted + 0.0018061 Isoheptadecanoyllipoteichoic acid (n=24), linked, N-acetyl-D-glucosamine + 0.0018061 Isoheptadecanoyllipoteichoic acid (n=24), linked, D-alanine substituted + 0.0018061 Isoheptadecanoyllipoteichoic acid (n=24), linked, glucose substituted + 0.27043 L-isoleucine + 0.0079397 potassium + 0.34746 L-leucine + 0.3237 L-lysine + 0.1135 L-methionine + 0.0079397 magnesium + 0.0079397 Mn2+ + 0.0079397 Menaquinone 8 + 0.0079397 NAD+ + 0.0079397 NADP+ + 0.0085871 phosphatidylethanolamine (dioctadecanoyl, n-C18:0) + 0.0085871 Phosphatidylethanolamine (14-methyl-hexadecanoyl, anteiso-C17) + 0.0085871 Phosphatidylethanolamine (15-methyl-hexadecanoyl, iso-C17) + 0.0085871 Phosphatidylglycerol (dioctadecanoyl, n-C18:0) + 0.0085871 Phosphatidylglycerol (14-methyl-hexadecanoyl, anteiso-C17) + 0.0085871 Phosphatidylglycerol (15-methyl-hexadecanoyl, iso-C17) + 0.17619 L-phenylalanine + 0.0079397 Protoheme + 0.16103 L-proline + Protein biosynthesis + 0.0079397 Putrescine + 0.0079397 Pyridoxal 5-phosphate + 0.0079397 Ubiquinone-8 + 0.0079397 Riboflavin + RNA transcription + 0.21675 L-serine + 0.0079397 Siroheme + 0.0079397 sulfate + 0.0079397 Spermidine + 0.0018061 Stearoyllipoteichoic acid (n=24), linked, unsubstituted + 0.0018061 Stearoyllipoteichoic acid (n=24), linked, N-acetyl-D-glucosamine + 0.0018061 Stearoyllipoteichoic acid (n=24), linked, D-alanine substituted + 0.0018061 Stearoyllipoteichoic acid (n=24), linked, glucose substituted + 0.0018061 minor teichoic acid (acetylgalactosamine glucose phosphate, n=30) + 0.0079397 5,6,7,8-Tetrahydrofolate + 0.0079397 Thiamine diphosphate + 0.18684 L-threonine + 0.054496 L-tryptophan + 0.11104 L-tyrosine + 0.0018061 Undecaprenyl diphosphate + 0.028225 UTP + 0.30772 L-valine + 0.0079397 Zinc → 0.0072242 Peptidoglycan polymer (n-1 subunits) + 41.257 ADP + 0.0079397 apoprotein + Produced biomass + 0.0079397 Cobinamide + 0.0079397 5,6-Dimethylbenzimidazole + 45.354 H2O + 41.2491 phosphate + 0.1849 Diphosphate  (cytosol)

4. flavin reductase (NAD), EC 1.5.1.36, 1.5.1.41
   H+ + NADH + Riboflavin → NAD+ + Reduced riboflavin  (cytosol)
   Genes: SMSK564_RS04905
   MetaNetX MNXR82867

5. ferredoxin oxidoreductase, EC 1.18.1.2
   Reduced ferredoxin + NADP+ ⇌ Oxidized ferredoxin + H+ + NADPH  (cytosol)
   Genes: WP_000081041.1
   MetaNetX MNXR2293

6. NADH dehydrogenase (menaquinone-8 & 0 protons), EC 1.6.5.3
   H+ + Menaquinone 8 + NADH → Menaquinol 8 + NAD+  (cytosol)
   Genes: WP_000259257.1
   MetaNetX MNXR83428

7. NADH dehydrogenase (ubiquinone-8 ), EC 1.6.5.3
   H+ + NADH + Ubiquinone-8 → NAD+ + Ubiquinol-8  (cytosol)
   Genes: WP_000259257.1
   MetaNetX MNXR83430

8. NADH dehydrogenase (ubiquinone-8 & 3.5 protons), EC 1.6.5.3
   4.5 H+ [cytosol] + NADH [cytosol] + Ubiquinone-8 [cytosol] → 3.5 H+ [extracellular space] + NAD+ [cytosol] + Ubiquinol-8 [cytosol]
   Genes: WP_000036779.1
   MetaNetX MNXR83431

9. NADH dehydrogenase (menaquinone-8 & 2 protons), EC 1.6.5.3
   3 H+ [cytosol] + Menaquinone 8 [cytosol] + NADH [cytosol] → 2 H+ [extracellular space] + Menaquinol 8 [cytosol] + NAD+ [cytosol]
   Genes: WP_000036779.1
   MetaNetX MNXR69516

10. NADH dehydrogenase (demethylmenaquinone-8 & 2.8 protons), EC 1.6.5.3
   2-Demethylmenaquinone 8 [cytosol] + 3.8 H+ [cytosol] + NADH [cytosol] → 2-Demethylmenaquinol 8 [cytosol] + 2.8 H+ [extracellular space] + NAD+ [cytosol]
   Genes: WP_000036779.1
   MetaNetX MNXR69517

11. NADH dehydrogenase (demethylmenaquinone-8 & 0 protons), EC 1.6.5.3
   2-Demethylmenaquinone 8 + H+ + NADH → 2-Demethylmenaquinol 8 + NAD+  (cytosol)
   Genes: WP_000259257.1
   MetaNetX MNXR26765

12. sn-glycerol 3-phosphate:quinone oxidoreductase
   Glycerol 3-phosphate + Chinone ⇌ Dihydroxyacetone phosphate + Hydroquinone  (cytosol)
   Genes: WP_000415119.1